Psychrobacter_sp__A1_bc48__testmultiplegenomes_RAST_fbamodel_SEED_model (TheMEMOLab/SalmonMicrobialGenomeAtlas_SMGA): Ubiquinone and other terpenoid-quinone biosynthesis
Organism: Psychrobacter sp.
15 reactions and 11 genes.
The model file names no subsystems; reactions are grouped by the subsystem or pathway that their identifiers have in BiGG, VMH, KEGG or MetaCyc, so a group may be only a fragment of its pathway.

- 2-Oxoglutarate + L-Tyrosine <=> L-Glutamate + p-hydroxyphenylpyruvate in the cytosol_0. L-Tyrosine:2-oxoglutarate aminotransferase (EC 2.6.1.1, 2.6.1.5, 2.6.1.57), encoded by Psychrobacter_sp._A1_bc48__testmultiplegenomes.RAST.CDS.1927 or Psychrobacter_sp._A1_bc48__testmultiplegenomes.RAST.CDS.1927 or (Psychrobacter_sp._A1_bc48__testmultiplegenomes.RAST.CDS.2083 or Psychrobacter_sp._A1_bc48__testmultiplegenomes.RAST.CDS.2363) or (Psychrobacter_sp._A1_bc48__testmultiplegenomes.RAST.CDS.2972 and Psychrobacter_sp._A1_bc48__testmultiplegenomes.RAST.CDS.1963).
- O2 + p-hydroxyphenylpyruvate => CO2 + Homogentisate in the cytosol_0. 4 Hydroxyphenylpyruvate oxygen oxidoreductase hydroxylating decarboxylating (EC 1.13.11.27), encoded by Psychrobacter_sp._A1_bc48__testmultiplegenomes.RAST.CDS.1925.
- Chorismate => Pyruvate + 4-Hydroxybenzoate in the cytosol_0. chorismate pyruvate-lyase (4-hydroxybenzoate-forming) (EC 4.1.3.40), encoded by Psychrobacter_sp._A1_bc48__testmultiplegenomes.RAST.CDS.631.
- 4-Hydroxybenzoate + Solanesyl diphosphate => PPi + H+ + Nonaprenyl-4-hydroxybenzoate in the cytosol_0. solanesyl-diphosphate:4-hydroxybenzoate nonaprenyltransferase (EC 2.5.1.39), encoded by Psychrobacter_sp._A1_bc48__testmultiplegenomes.RAST.CDS.2720.
- 4-Hydroxybenzoate + Farnesylfarnesylgeraniol => PPi + H+ + 3-Octaprenyl-4-hydroxybenzoate in the cytosol_0. all trans octaprenyl diphosphate 4 hydroxybenzoate 3 octaprenyltransferase (EC 2.5.1.-, 2.5.1.39), encoded by Psychrobacter_sp._A1_bc48__testmultiplegenomes.RAST.CDS.2720.
- H+ + 3-Octaprenyl-4-hydroxybenzoate => CO2 + 2-Octaprenylphenol in the cytosol_0. 3 octaprenyl 4 hydroxybenzoate carboxy lyase (EC 4.1.1.-), encoded by unknown gene.
- NADPH + O2 + H+ + 2-Octaprenylphenol => H2O + NADP + 2-Octaprenyl-6-hydroxyphenol in the cytosol_0. rxn03394 (EC 1.14.13.-), encoded by Psychrobacter_sp._A1_bc48__testmultiplegenomes.RAST.CDS.965.
- S-Adenosyl-L-methionine + 2-Octaprenyl-6-hydroxyphenol <=> S-Adenosyl-homocysteine + H+ + 2-Octaprenyl-6-methoxyphenol in the cytosol_0. S adenosyl L methionine 3 all trans octaprenylbenzene 1 2 diol 2 O methyltransferase (EC 2.1.1.222), encoded by Psychrobacter_sp._A1_bc48__testmultiplegenomes.RAST.CDS.398 or Psychrobacter_sp._A1_bc48__testmultiplegenomes.RAST.CDS.398.
- S-Adenosyl-L-methionine + 2-Octaprenyl-3-methyl-5-hydroxy-6-methoxy-1,4-benzoquinone <=> S-Adenosyl-homocysteine + H+ + Ubiquinone-8 in the cytosol_0. 3-demethylubiquinone-9 3-o-methyltransferase (EC 2.1.1.64), encoded by Psychrobacter_sp._A1_bc48__testmultiplegenomes.RAST.CDS.398 or Psychrobacter_sp._A1_bc48__testmultiplegenomes.RAST.CDS.398.
- NADPH + O2 + 2-Octaprenyl-6-methoxyphenol => H2O + NADP + H+ + 2-Octaprenyl-6-methoxy-1,4-benzoquinone in the cytosol_0. rxn03396 (EC 1.14.13.-), encoded by Psychrobacter_sp._A1_bc48__testmultiplegenomes.RAST.CDS.964.
- S-Adenosyl-L-methionine + 2-Octaprenyl-6-methoxy-1,4-benzoquinone => H+ + 2-Octaprenyl-3-methyl-6-methoxy-1,4-benzoquinone + S-Adenosyl-homocysteine in the cytosol_0. rxn03397_c0 (EC 2.1.1.201), encoded by unknown gene.
- 2-Octaprenyl-3-methyl-6-methoxy-1,4-benzoquinone + NADPH + H+ + O2 => 2-Octaprenyl-3-methyl-5-hydroxy-6-methoxy-1,4-benzoquinone + H2O + NADP in the cytosol_0. 2 Octaprenyl 3 methyl 6 methoxy 1 4 benzoquinone NADPH2 oxygen oxidoreductase (EC 1.14.13.-), encoded by unknown gene.
- Chorismate => Isochorismate in the cytosol_0. Chorismate hydroxymutase (EC 5.4.4.2, 5.4.99.6), encoded by unknown gene.
- SHCHC => Succinylbenzoate + H2O in the cytosol_0. 1R 6R 6 hydroxy 2 succinylcyclohexa 2 4 diene 1 carboxylate hydrolyase 2 succinylbenzoate forming (EC 4.2.1.113), encoded by unknown gene.
- CoA + Succinylbenzoate + ATP => H+ + AMP + Succinylbenzoyl-CoA + PPi in the cytosol_0. O-Succinylbenzoate:CoA ligase (AMP-forming) (EC 6.2.1.26), encoded by unknown gene.

Genes: Psychrobacter_sp._A1_bc48__testmultiplegenomes.RAST.CDS.398, Psychrobacter_sp._A1_bc48__testmultiplegenomes.RAST.CDS.2720, Psychrobacter_sp._A1_bc48__testmultiplegenomes.RAST.CDS.1927, Psychrobacter_sp._A1_bc48__testmultiplegenomes.RAST.CDS.2083, Psychrobacter_sp._A1_bc48__testmultiplegenomes.RAST.CDS.2363, Psychrobacter_sp._A1_bc48__testmultiplegenomes.RAST.CDS.2972, Psychrobacter_sp._A1_bc48__testmultiplegenomes.RAST.CDS.1963, Psychrobacter_sp._A1_bc48__testmultiplegenomes.RAST.CDS.631, Psychrobacter_sp._A1_bc48__testmultiplegenomes.RAST.CDS.1925, Psychrobacter_sp._A1_bc48__testmultiplegenomes.RAST.CDS.965, Psychrobacter_sp._A1_bc48__testmultiplegenomes.RAST.CDS.964